A KEGG organism pathway
Organism: Alteromonas sp. 4B03 (Prokaryotes > Bacteria > other Gammaproteobacteria > Alteromonas)
Genes are placed on KEGG's reference pathway by orthology. The organism may not use every step.
Only part of this genome's gene assignments is listed here.

[Reaction sequence 1 (genes listed for only part of it)]
1. Glycine + Lipoylprotein => [Protein]-S8-aminomethyldihydrolipoyllysine + CO2. Reaction R03425.
2. [Protein]-S8-aminomethyldihydrolipoyllysine + Tetrahydrofolate <=> Dihydrolipoylprotein + 5,10-Methylenetetrahydrofolate + Ammonia (R04125, EC 2.1.2.10). Catalysed by glycine cleavage system T protein (aminomethyltransferase): gcvT (VYL94_14570).
3. Dihydrolipoylprotein => Lipoylprotein. Dihydrolipoylprotein + NAD+ <=> Lipoylprotein + NADH + H+ (R03815, EC 1.8.1.4). Catalysed by dihydrolipoyl dehydrogenase: lpdA (VYL94_14710).
4. From the substrate of step 2: Glycine + Tetrahydrofolate => Ammonia + 5,10-Methylenetetrahydrofolate. Glycine + Tetrahydrofolate + NAD+ <=> 5,10-Methylenetetrahydrofolate + Ammonia + CO2 + NADH + H+ (R01221, EC 1.4.1.27). Catalysed by dihydrolipoyl dehydrogenase: lpdA; glycine cleavage system T protein (aminomethyltransferase): gcvT.

[Further reactions]
- Acetyl-CoA => Malonyl-CoA. ATP + Acetyl-CoA + HCO3- <=> ADP + Orthophosphate + Malonyl-CoA (R00742, EC 6.4.1.2). Catalysed by acetyl-CoA carboxylase, biotin carboxylase subunit: accC (VYL94_19335).
- Succinate <=> Fumarate. Quinone + Succinate <=> Hydroquinone + Fumarate (R02164, EC 1.3.5.1). Catalysed by succinate dehydrogenase flavoprotein subunit: sdhA (VYL94_09455).
- Succinate <=> Succinyl-CoA. ATP + Succinate + CoA <=> ADP + Orthophosphate + Succinyl-CoA (R00405, EC 6.2.1.5). Catalysed by succinyl-CoA synthetase alpha subunit: sucD (VYL94_09480); succinyl-CoA synthetase beta subunit: sucC (VYL94_09475).
- 3-Phospho-D-glyceroyl phosphate <=> D-Glyceraldehyde 3-phosphate. D-Glyceraldehyde 3-phosphate + Orthophosphate + NAD+ <=> 3-Phospho-D-glyceroyl phosphate + NADH + H+ (R01061, EC 1.2.1.12). Catalysed by glyceraldehyde 3-phosphate dehydrogenase (phosphorylating): gap (VYL94_11665).
- 3-Phospho-D-glycerate <=> 2-Phospho-D-glycerate. 2-Phospho-D-glycerate <=> 3-Phospho-D-glycerate (R01518, EC 5.4.2.11). Catalysed by 2,3-bisphosphoglycerate-dependent phosphoglycerate mutase: gpmA (VYL94_01670).
- Phosphoenolpyruvate => Pyruvate. ATP + Pyruvate <=> ADP + Phosphoenolpyruvate (R00200, EC 2.7.1.40). Catalysed by pyruvate kinase: pyk (VYL94_11705).
- Acetate => Acetyl-CoA. ATP + Acetate + CoA <=> AMP + Diphosphate + Acetyl-CoA (R00235, EC 6.2.1.1). Catalysed by acetyl-CoA synthetase: acs (VYL94_17395).
- Oxaloacetate + Acetyl-CoA <=> Citrate. Citrate + CoA <=> Acetyl-CoA + H2O + Oxaloacetate (R00351, EC 2.3.3.5). Catalysed by 2-methylcitrate synthase: prpC (VYL94_15365).
- 2-Methylcitrate => 2-Methyl-trans-aconitate. 2-Methylcitrate <=> 2-Methyl-trans-aconitate + H2O (R11263, EC 4.2.1.117). Catalysed by 2-methylcitrate dehydratase (2-methyl-trans-aconitate forming): acnD (VYL94_15370).
- Pyruvate => Acetyl-CoA. Pyruvate + CoA + NAD+ <=> Acetyl-CoA + CO2 + NADH + H+ (R00209, EC 1.2.1.104). Catalysed by pyruvate dehydrogenase E1 component: aceE (VYL94_14720); dihydrolipoyl dehydrogenase: lpdA.
- 2-Oxoglutarate => Succinyl-CoA. 2-Oxoglutarate + CoA + NAD+ <=> Succinyl-CoA + CO2 + NADH + H+ (R08549, EC 1.2.1.105). Catalysed by dihydrolipoyl dehydrogenase: lpdA.
- L-Serine => Ammonia + Pyruvate. L-Serine <=> Pyruvate + Ammonia (R00220, EC 4.3.1.19). Catalysed by threonine dehydratase: ilvA (VYL94_19810).
- Formaldehyde => Formate. S-(Hydroxymethyl)glutathione + NAD+ <=> S-Formylglutathione + NADH + H+ (R06983, EC 1.1.1.284). Catalysed by S-(hydroxymethyl)glutathione dehydrogenase / alcohol dehydrogenase: VYL94_15175.

[Other genes on the map]
- prpB (VYL94_15360): methylisocitrate lyase [K03417; EC 4.1.3.30]

Name of this pathway: Carbon metabolism - Alteromonas sp. 4B03
KEGG pathway alts01200
Class: Pathway map

[Modules complete in this genome]
- Citrate cycle, first carbon oxidation, oxaloacetate => 2-oxoglutarate (M00010)
